GCF_009876375.1 (pascalaldo/bigg_models_data): Anaplerotic Reactions
Organism: an organism or community that the file does not name
3 reactions and 3 genes.
The model file names no subsystems; reactions are grouped by the subsystem or pathway that their identifiers have in BiGG, VMH, KEGG or MetaCyc, so a group may be only a fragment of its pathway.

- L-Malate + Nicotinamide adenine dinucleotide -> CO2 + Nicotinamide adenine dinucleotide - reduced + Pyruvate in the cytosol. Malic enzyme (NAD) (EC 1.1.1.38, 1.1.1.39), encoded by CLOINNGCF_009876375_19090.
- L-Malate + Nicotinamide adenine dinucleotide phosphate -> CO2 + Nicotinamide adenine dinucleotide phosphate - reduced + Pyruvate in the cytosol. Malic enzyme (NADP) (EC 1.1.1.40), encoded by CLOINNGCF_009876375_19090.
- H2O + Diphosphate -> H+ + 2 Phosphate in the cytosol. Inorganic diphosphatase (EC 3.6.1.1), encoded by CLOINNGCF_009876375_02705 or CLOINNGCF_009876375_03850.